Phosphatidylethanolamine Biosynthesis PE(20:0/24:0) (SMP0082535, PW083553)

Organism: Bos taurus
Category: Metabolic
Propagated by homology from PW016302

Steps:
1. L-Serine + PC(20:0/24:0) => PS(20:0/24:0) + Choline; catalyst: Phosphatidylserine synthase 1 (PTDSS1); EC 2.7.8.-
2. Transport: PS(20:0/24:0) [Endoplasmic Reticulum Membrane] => PS(20:0/24:0) [Mitochondrial Inner Membrane]
3. PS(20:0/24:0) => Carbon dioxide + PE(20:0/24:0); catalyst: Phosphatidylserine decarboxylase proenzyme, mitochondrial (PISD)
4. Transport: PE(20:0/24:0) [Endoplasmic Reticulum Membrane] => PE(20:0/24:0) [Mitochondrial Inner Membrane]
5. Ethanolamine + Adenosine triphosphate => Adenosine diphosphate + Hydrogen Ion + O-Phosphoethanolamine; catalyst: Choline kinase alpha (CHKA); EC 2.7.1.82
6. Cytidine triphosphate + O-Phosphoethanolamine => CDP-Ethanolamine + Pyrophosphate; catalyst: Ethanolamine-phosphate cytidylyltransferase (PCYT2); EC 2.7.7.14
7. DG(20:0/24:0/0:0) + CDP-Ethanolamine => Cytidine monophosphate + PE(20:0/24:0); catalyst: Ethanolaminephosphotransferase 1 (SELENOI)

Linked pathways:
Phosphatidylcholine Biosynthesis via PC(20:0/24:0)

Proteins:
Phosphatidylserine decarboxylase proenzyme, mitochondrial (PISD, Q58DH2); Ethanolamine-phosphate cytidylyltransferase (PCYT2, Q5EA75); Choline kinase alpha (CHKA, F1MI39); Phosphatidylserine synthase 1 (PTDSS1, Q2KHY9); Ethanolaminephosphotransferase 1 (SELENOI, Q17QM4)

Metabolites:
Adenosine diphosphate; Adenosine triphosphate; CDP-Ethanolamine; Carbon dioxide; Choline; Cytidine monophosphate; Cytidine triphosphate; DG(20:0/24:0/0:0); Ethanolamine; Hydrogen Ion; L-Serine; O-Phosphoethanolamine; PC(20:0/24:0); PE(20:0/24:0); PS(20:0/24:0); Pyrophosphate

Description:
Phosphatidylethanolamines (PE) are a class of phospholipids that incorporate a phosphoric acid headgroup into a diacylglycerol backbone. They are the second most abundant phospholipid in eukaryotic cell membranes, and contrary to phosphatidylcholine, it is concentrated with phosphatidylserine in the cell membrane's inner leaflet. In the visualization, all enzymes that are dark green in colour are membrane-localized. The first pathway synthesizes phosphatidylethanolamine from ethanolamine via the Kennedy pathway. First, the cytosol-localized enzyme choline/ethanolamine kinase catalyzes the conversion of choline into phosphocholine. Second, choline-phosphate cytidylyltransferase, localized to the endoplasmic reticulum membrane, catalyzes the conversion of phosphocholine to CDP-choline. Last, choline/ethanolaminephosphotransferase catalyzes phosphatidylcholine biosynthesis from CDP-choline. It requires either magnesium or manganese ions as cofactors. Phosphatidylethanolamine is also synthesized from phosphatidylserine at the mitochondrial inner membrane by phosphatidylserine decarboxylase. Phosphatidylserine, itself, is synthesized using a base-exchange reaction with phosphatidylcholine. This reaction is catalyzed by phosphatidylserine synthase which is located in the endoplasmic reticulum membrane.